One subsystem of CP053697 (sDiegoMart/coralme), a genome-scale metabolic model of an organism or community that the file does not name: 6 reactions and 8 genes.
The model file names no subsystems; reactions are grouped by the subsystem or pathway that their identifiers have in BiGG, VMH, KEGG or MetaCyc, so a group may be only a fragment of its pathway.

reaction | equation | compartment | EC | gene rule | PMID
Acetate kinase | ATP + Acetate <=> ADP + Acetyl phosphate | cytosol | 2.7.2.1, 2.7.2.15 | G_PA14_53470 [HNE05_11975] | -
Phosphotransacetylase | Phosphate + Acetyl-CoA <=> Coenzyme A + Acetyl phosphate | cytosol | 2.3.1.8 | G_PA14_53480 [HNE05_11980] | -
Acetyl-CoA synthetase | ATP + Coenzyme A + Acetate => AMP + Diphosphate + Acetyl-CoA | cytosol | 6.2.1.1, 6.2.1.16 | G_PA14_52800 [HNE05_05300] or G_PA14_62630 [HNE05_14165] or G_PA14_38690 [HNE05_07945] | -
D-lactate dehydrogenase | Nicotinamide adenine dinucleotide + D-Lactate <=> H+ + Nicotinamide adenine dinucleotide - reduced + Pyruvate | cytosol | 1.1.1.28 | G_PA14_52270 [HNE05_03945] | -
Oxaloacetate decarboxylase | H+ + Oxaloacetate => Pyruvate + CO2 | cytosol | 1.1.1.38, 1.1.1.40, 4.1.1.3 | G_PA14_64440 [HNE05_01855] | -
2-alpha-Hydroxyethylthiamine diphosphate lipoamide | Lipoamide + Hydroxy ethyl Thiamin diphosphate => 3 H+ + Thiamine diphosphate + S-Acetyldihydrolipoamide | cytosol | 2.2.1.6, 1.2.4.1 | G_PA14_66290 [HNE05_15430] | -

Genes: G_PA14_53470, G_PA14_52800, G_PA14_62630, G_PA14_38690, G_PA14_52270, G_PA14_64440, G_PA14_53480, G_PA14_66290

Subsystem: Pyruvate metabolism